A KEGG organism pathway
Organism: Histoplasma mississippiense (Eukaryotes > Fungi > Ascomycetes > Eurotiomycetes) (part 3 of 8)
Genes are placed on KEGG's reference pathway by orthology. The organism may not use every step.

Reaction sequence 48 (genes listed for only part of it)
(7) (S)-3-Hydroxytetradecanoyl-CoA <=> 3-Oxotetradecanoyl-CoA. Reaction R04739. No gene is listed for this step.
(8) 3-Oxotetradecanoyl-CoA <=> Lauroyl-CoA + Acetyl-CoA. Lauroyl-CoA + Acetyl-CoA <=> CoA + 3-Oxotetradecanoyl-CoA (R03858, EC 2.3.1.16). Catalysed by acetyl-CoA acyltransferase 1: HCAG_00780, HCAG_01596, HCAG_07123, HCAG_08114.
(9) Lauroyl-CoA <=> 2-trans-Dodecenoyl-CoA. Lauroyl-CoA + FAD <=> 2-trans-Dodecenoyl-CoA + FADH2 (R03857, EC 1.3.8.7). Catalysed by acyl-CoA dehydrogenase: HCAG_08510, HCAG_08647.
(10) 2-trans-Dodecenoyl-CoA <=> (S)-3-Hydroxydodecanoyl-CoA. (S)-3-Hydroxydodecanoyl-CoA <=> 2-trans-Dodecenoyl-CoA + H2O (R04170, EC 4.2.1.17). Catalysed by enoyl-CoA hydratase: HCAG_08058.
(11) (S)-3-Hydroxydodecanoyl-CoA <=> 3-Oxododecanoyl-CoA. Reaction R04741. No gene is listed for this step.
(12) 3-Oxododecanoyl-CoA <=> Decanoyl-CoA + Acetyl-CoA. Decanoyl-CoA + Acetyl-CoA <=> CoA + 3-Oxododecanoyl-CoA (R04742, EC 2.3.1.16). Catalysed by acetyl-CoA acyltransferase 1: HCAG_00780, HCAG_01596, HCAG_07123, HCAG_08114.
(13) Decanoyl-CoA <=> trans-Dec-2-enoyl-CoA. Decanoyl-CoA + FAD <=> trans-Dec-2-enoyl-CoA + FADH2 (R04754, EC 1.3.8.7). Catalysed by acyl-CoA dehydrogenase: HCAG_08510, HCAG_08647.
(14) trans-Dec-2-enoyl-CoA <=> (S)-Hydroxydecanoyl-CoA. (S)-Hydroxydecanoyl-CoA <=> trans-Dec-2-enoyl-CoA + H2O (R04744, EC 4.2.1.17). Catalysed by enoyl-CoA hydratase: HCAG_08058.
(15) (S)-Hydroxydecanoyl-CoA <=> 3-Oxodecanoyl-CoA. Reaction R04743. No gene is listed for this step.
(16) 3-Oxodecanoyl-CoA <=> Octanoyl-CoA + Acetyl-CoA. Octanoyl-CoA + Acetyl-CoA <=> CoA + 3-Oxodecanoyl-CoA (R03778, EC 2.3.1.16). Catalysed by acetyl-CoA acyltransferase 1: HCAG_00780, HCAG_01596, HCAG_07123, HCAG_08114.
(17) Octanoyl-CoA <=> trans-Oct-2-enoyl-CoA. Octanoyl-CoA + FAD <=> trans-Oct-2-enoyl-CoA + FADH2 (R03777, EC 1.3.8.7). Catalysed by acyl-CoA dehydrogenase: HCAG_08510, HCAG_08647.
(18) trans-Oct-2-enoyl-CoA <=> (S)-3-Hydroxyoctanoyl-CoA. (S)-3-Hydroxyoctanoyl-CoA <=> trans-Oct-2-enoyl-CoA + H2O (R04746, EC 4.2.1.17). Catalysed by enoyl-CoA hydratase: HCAG_08058.
(19) (S)-3-Hydroxyoctanoyl-CoA <=> 3-Oxooctanoyl-CoA. Reaction R04745. No gene is listed for this step.
(20) 3-Oxooctanoyl-CoA <=> Hexanoyl-CoA + Acetyl-CoA. Hexanoyl-CoA + Acetyl-CoA <=> CoA + 3-Oxooctanoyl-CoA (R04747, EC 2.3.1.16). Catalysed by acetyl-CoA acyltransferase 1: HCAG_00780, HCAG_01596, HCAG_07123, HCAG_08114.
(21) Hexanoyl-CoA <=> trans-Hex-2-enoyl-CoA. Hexanoyl-CoA + FAD <=> trans-Hex-2-enoyl-CoA + FADH2 (R04751, EC 1.3.8.7). Catalysed by acyl-CoA dehydrogenase: HCAG_08510, HCAG_08647.
(22) trans-Hex-2-enoyl-CoA <=> (S)-Hydroxyhexanoyl-CoA. (S)-Hydroxyhexanoyl-CoA <=> trans-Hex-2-enoyl-CoA + H2O (R04749, EC 4.2.1.17). Catalysed by enoyl-CoA hydratase: HCAG_08058.
(23) (S)-Hydroxyhexanoyl-CoA <=> 3-Oxohexanoyl-CoA. Reaction R04748. No gene is listed for this step.
(24) 3-Oxohexanoyl-CoA <=> Butanoyl-CoA + Acetyl-CoA. Acetyl-CoA + Butanoyl-CoA <=> CoA + 3-Oxohexanoyl-CoA (R01177, EC 2.3.1.16, 2.3.1.9). Catalysed by acetyl-CoA C-acetyltransferase: HCAG_08621; acetyl-CoA acyltransferase 1: HCAG_00780, HCAG_01596, HCAG_07123, HCAG_08114.
(25) Butanoyl-CoA <=> Crotonoyl-CoA. Butanoyl-CoA + FAD <=> FADH2 + Crotonoyl-CoA (R01175, EC 1.3.8.7). Catalysed by acyl-CoA dehydrogenase: HCAG_08510, HCAG_08647.
(26) Crotonoyl-CoA <=> (S)-3-Hydroxybutanoyl-CoA. (S)-3-Hydroxybutanoyl-CoA <=> Crotonoyl-CoA + H2O (R03026, EC 4.2.1.17). Catalysed by enoyl-CoA hydratase: HCAG_08058.
(27) (S)-3-Hydroxybutanoyl-CoA <=> Acetoacetyl-CoA. Reaction R01975. No gene is listed for this step.
(28) Acetoacetyl-CoA <=> Acetyl-CoA. Reaction R00238 (HCAG_08621, HCAG_00780, HCAG_01596, HCAG_07123, HCAG_08114), as in step 1 of reaction sequence 11.

Reaction sequence 49 (genes listed for only part of it)
(1) trans,trans-Farnesyl diphosphate <=> Presqualene diphosphate. 2 trans,trans-Farnesyl diphosphate <=> Diphosphate + Presqualene diphosphate (R00702, EC 2.5.1.21). Catalysed by farnesyl-diphosphate farnesyltransferase: HCAG_07922.
(2) Presqualene diphosphate <=> Squalene. Presqualene diphosphate + NADPH + H+ <=> Diphosphate + Squalene + NADP+ (R02872, EC 2.5.1.21). Catalysed by farnesyl-diphosphate farnesyltransferase: HCAG_07922.
(3) Squalene <=> (S)-2,3-Epoxysqualene. Squalene + Oxygen + [Reduced NADPH---hemoprotein reductase] <=> (S)-2,3-Epoxysqualene + [Oxidized NADPH---hemoprotein reductase] + H2O (R02874, EC 1.14.14.17). Catalysed by squalene monooxygenase: HCAG_02957.
(4) (S)-2,3-Epoxysqualene <=> Lanosterol (R03199, EC 5.4.99.7). Catalysed by lanosterol synthase: HCAG_00613.
(5) Lanosterol <=> 4,4-Dimethyl-5alpha-cholesta-8,14,24-trien-3beta-ol. Lanosterol + 3 [Reduced NADPH---hemoprotein reductase] + 3 Oxygen <=> 4,4-Dimethyl-5alpha-cholesta-8,14,24-trien-3beta-ol + Formate + 3 [Oxidized NADPH---hemoprotein reductase] + 4 H2O (R05640, EC 1.14.14.154). Catalysed by sterol 14alpha-demethylase: HCAG_04048, HCAG_04481.
(6) 4,4-Dimethyl-5alpha-cholesta-8,14,24-trien-3beta-ol <=> 14-Demethyllanosterol. Reaction R05639. No gene is listed for this step.
(7) 14-Demethyllanosterol <=> 4alpha-Methylzymosterol-4-carboxylate. 14-Demethyllanosterol + 6 Ferrocytochrome b5 + 3 Oxygen + 6 H+ <=> 4alpha-Methylzymosterol-4-carboxylate + 6 Ferricytochrome b5 + 4 H2O (R07509, EC 1.14.18.9). Catalysed by methylsterol monooxygenase: HCAG_07650.
(8) 4alpha-Methylzymosterol-4-carboxylate <=> 3-Keto-4-methylzymosterol. 4alpha-Methylzymosterol-4-carboxylate + NADP+ <=> 3-Keto-4-methylzymosterol + NADPH + H+ + CO2 (R07494, EC 1.1.1.170). Catalysed by sterol-4alpha-carboxylate 3-dehydrogenase (decarboxylating): HCAG_00257, HCAG_05272.
(9) 3-Keto-4-methylzymosterol <=> 4alpha-Methylzymosterol. 3-Keto-4-methylzymosterol + NADPH + H+ <=> 4alpha-Methylzymosterol + NADP+ (R07495, EC 1.1.1.270). Catalysed by 3-keto steroid reductase: HCAG_01553.
(10) 4alpha-Methylzymosterol <=> 4alpha-Carboxy-5alpha-cholesta-8,24-dien-3beta-ol. 4alpha-Methylzymosterol + 6 Ferrocytochrome b5 + 3 Oxygen + 6 H+ <=> 4alpha-Carboxy-5alpha-cholesta-8,24-dien-3beta-ol + 6 Ferricytochrome b5 + 4 H2O (R12403, EC 1.14.18.9). Catalysed by methylsterol monooxygenase: HCAG_07650.
(11) 4alpha-Carboxy-5alpha-cholesta-8,24-dien-3beta-ol <=> Zymosterone. 4alpha-Carboxy-5alpha-cholesta-8,24-dien-3beta-ol + NADP+ <=> Zymosterone + NADPH + H+ + CO2 (R12404, EC 1.1.1.170). Catalysed by sterol-4alpha-carboxylate 3-dehydrogenase (decarboxylating): HCAG_00257, HCAG_05272.
(12) Zymosterone <=> Zymosterol. Zymosterone + NADPH + H+ <=> Zymosterol + NADP+ (R12405, EC 1.1.1.270). Catalysed by 3-keto steroid reductase: HCAG_01553.
(13) Zymosterol <=> Fecosterol. S-Adenosyl-L-methionine + Zymosterol <=> S-Adenosyl-L-homocysteine + Fecosterol (R04427, EC 2.1.1.41). Catalysed by sterol 24-C-methyltransferase: HCAG_07564.
(14) Fecosterol <=> Episterol (R07497). Catalysed by C-8 sterol isomerase: HCAG_01150.
(15) Episterol <=> 5-Dehydroepisterol. Episterol + 2 Ferrocytochrome b5 + Oxygen + 2 H+ <=> 5-Dehydroepisterol + 2 Ferricytochrome b5 + 2 H2O (R07491, EC 1.14.19.20). Catalysed by Delta7-sterol 5-desaturase: HCAG_06888.
(16) 5-Dehydroepisterol <=> Ergosta-5,7,22,24(28)-tetraen-3beta-ol. 5-Dehydroepisterol + NADPH + H+ + Oxygen <=> Ergosta-5,7,22,24(28)-tetraen-3beta-ol + NADP+ + 2 H2O (R07506, EC 1.14.19.41). Catalysed by sterol 22-desaturase: HCAG_06013.
(17) Ergosta-5,7,22,24(28)-tetraen-3beta-ol <=> Ergosterol. Ergosterol + NADP+ <=> Ergosta-5,7,22,24(28)-tetraen-3beta-ol + NADPH + H+ (R05641, EC 1.3.1.71). Catalysed by Delta24(24(1))-sterol reductase: HCAG_01378, HCAG_01705.
(18) Ergosterol <=> Vitamin D2. Ergosterol + hn <=> Vitamin D2 (R03677). Non-enzymatic.

Reaction sequence 50 (genes listed for only part of it)
(1) trans,trans-Farnesyl diphosphate <=> Presqualene diphosphate. Reaction R00702 (HCAG_07922), as in step 1 of reaction sequence 49.
(2) Presqualene diphosphate <=> Squalene. Reaction R02872 (HCAG_07922), as in step 2 of reaction sequence 49.
(3) Squalene <=> (S)-2,3-Epoxysqualene. Reaction R02874 (HCAG_02957), as in step 3 of reaction sequence 49.
(4) (S)-2,3-Epoxysqualene <=> Lanosterol. Reaction R03199 (HCAG_00613), as in step 4 of reaction sequence 49.
(5) Lanosterol <=> 4,4-Dimethyl-5alpha-cholesta-8,14,24-trien-3beta-ol. Reaction R05640 (HCAG_04048, HCAG_04481), as in step 5 of reaction sequence 49.
(6) 4,4-Dimethyl-5alpha-cholesta-8,14,24-trien-3beta-ol <=> 14-Demethyllanosterol. Reaction R05639. No gene is listed for this step.
(7) 14-Demethyllanosterol <=> 4alpha-Methylzymosterol-4-carboxylate. Reaction R07509 (HCAG_07650), as in step 7 of reaction sequence 49.
(8) 4alpha-Methylzymosterol-4-carboxylate <=> 3-Keto-4-methylzymosterol. Reaction R07494 (HCAG_00257, HCAG_05272), as in step 8 of reaction sequence 49.
(9) 3-Keto-4-methylzymosterol <=> 4alpha-Methylzymosterol. Reaction R07495 (HCAG_01553), as in step 9 of reaction sequence 49.
(10) 4alpha-Methylzymosterol <=> 4alpha-Carboxy-5alpha-cholesta-8,24-dien-3beta-ol. Reaction R12403 (HCAG_07650), as in step 10 of reaction sequence 49.
(11) 4alpha-Carboxy-5alpha-cholesta-8,24-dien-3beta-ol <=> Zymosterone. Reaction R12404 (HCAG_00257, HCAG_05272), as in step 11 of reaction sequence 49.
(12) Zymosterone <=> Zymosterol. Reaction R12405 (HCAG_01553), as in step 12 of reaction sequence 49.
(13) Zymosterol <=> 5alpha-Cholest-8-en-3beta-ol. Zymosterol + NADPH + H+ <=> 5alpha-Cholest-8-en-3beta-ol + NADP+ (R07498, EC 1.3.1.72). Catalysed by Delta24-sterol reductase: HCAG_06436.
(14) 5alpha-Cholest-8-en-3beta-ol <=> Lathosterol. Lathosterol <=> 5alpha-Cholest-8-en-3beta-ol (R03353, EC 5.3.3.5). Catalysed by cholestenol Delta-isomerase: HCAG_06820.
(15) Lathosterol <=> 7-Dehydrocholesterol. Lathosterol + 2 Ferrocytochrome b5 + Oxygen + 2 H+ <=> 7-Dehydrocholesterol + 2 Ferricytochrome b5 + 2 H2O (R07215, EC 1.14.19.20). Catalysed by Delta7-sterol 5-desaturase: HCAG_06888.
(16) 7-Dehydrocholesterol <=> Cholesterol. Cholesterol + NAD+ <=> 7-Dehydrocholesterol + NADH + H+ (R01451, EC 1.3.1.21). Catalysed by 7-dehydrocholesterol reductase: HCAG_02739. Alternatively: Cholesterol + NADP+ <=> 7-Dehydrocholesterol + NADPH + H+ (R01456, EC 1.3.1.21). Catalysed by 7-dehydrocholesterol reductase: HCAG_02739.

Reaction sequence 51
(1) Acetyl-CoA + Oxaloacetate <=> Citrate. Reaction R00351 (HCAG_06981, HCAG_05090), as in step 1 of reaction sequence 7.
(2) Citrate <=> Isocitrate. Reaction R01325 (HCAG_05266), as in step 2 of reaction sequence 7. Then: Reaction R01900 (HCAG_05266), as in step 2 of reaction sequence 7. Alternatively: Reaction R01324 (HCAG_05266), as in step 2 of reaction sequence 7.
(3) Isocitrate <=> 2-Oxoglutarate. Reaction R01899 (HCAG_04358), as in step 3 of reaction sequence 7. Then: Reaction R00268 (HCAG_04358), as in step 3 of reaction sequence 7. Alternatively: Reaction R00267 (HCAG_04358), as in step 3 of reaction sequence 7. Alternatively: Reaction R00709 (HCAG_04093), as in step 3 of reaction sequence 7.
(4) 2-Oxoglutarate + Enzyme N6-(lipoyl)lysine => [Dihydrolipoyllysine-residue succinyltransferase] S-succinyldihydrolipoyllysine. 2-Oxoglutarate + Thiamin diphosphate <=> 3-Carboxy-1-hydroxypropyl-ThPP + CO2 (R00621, EC 1.2.4.2). Catalysed by 2-oxoglutarate dehydrogenase E1 component: HCAG_01535. Then: 3-Carboxy-1-hydroxypropyl-ThPP + Enzyme N6-(lipoyl)lysine <=> [Dihydrolipoyllysine-residue succinyltransferase] S-succinyldihydrolipoyllysine + Thiamin diphosphate (R03316, EC 1.2.4.2). Catalysed by 2-oxoglutarate dehydrogenase E1 component: HCAG_01535. Alternatively: 2-Oxoglutarate + Enzyme N6-(lipoyl)lysine <=> [Dihydrolipoyllysine-residue succinyltransferase] S-succinyldihydrolipoyllysine + CO2 (R01700, EC 1.2.4.2). Catalysed by 2-oxoglutarate dehydrogenase E1 component: HCAG_01535.
(5) [Dihydrolipoyllysine-residue succinyltransferase] S-succinyldihydrolipoyllysine => Succinyl-CoA + Enzyme N6-(dihydrolipoyl)lysine. Succinyl-CoA + Enzyme N6-(dihydrolipoyl)lysine <=> CoA + [Dihydrolipoyllysine-residue succinyltransferase] S-succinyldihydrolipoyllysine (R02570, EC 2.3.1.61). Catalysed by 2-oxoglutarate dehydrogenase E2 component (dihydrolipoamide succinyltransferase): HCAG_03522.
(6) Enzyme N6-(dihydrolipoyl)lysine <=> Enzyme N6-(lipoyl)lysine. Reaction R07618 (HCAG_08825), as in step 4 of reaction sequence 5.
(7) Succinyl-CoA <=> Succinate. GTP + Succinate + CoA <=> GDP + Orthophosphate + Succinyl-CoA (R00432, EC 6.2.1.4). Catalysed by succinyl-CoA synthetase beta subunit: HCAG_07697. Alternatively: ITP + Succinate + CoA <=> IDP + Orthophosphate + Succinyl-CoA (R00727, EC 6.2.1.4). Catalysed by succinyl-CoA synthetase beta subunit: HCAG_07697.
(8) Succinate <=> Fumarate. Quinone + Succinate <=> Hydroquinone + Fumarate (R02164, EC 1.3.5.1). Catalysed by succinate dehydrogenase (ubiquinone) flavoprotein subunit: HCAG_06317; succinate dehydrogenase (ubiquinone) iron-sulfur subunit: HCAG_03263; succinate dehydrogenase (ubiquinone) cytochrome b560 subunit: HCAG_00596, HCAG_03426; succinate dehydrogenase (ubiquinone) membrane anchor subunit: HCAG_02344.
(9) Fumarate <=> (S)-Malate. (S)-Malate <=> Fumarate + H2O (R01082, EC 4.2.1.2). Catalysed by fumarate hydratase, class II: HCAG_08493.
(10) (S)-Malate <=> Oxaloacetate. Reaction R00342 (HCAG_03969, HCAG_06901), as in step 6 of reaction sequence 13.

Reaction sequence 52 (genes listed for only part of it)
(1) Dolichyl phosphate <=> N-Acetyl-D-glucosaminyldiphosphodolichol. Reaction R05969. No gene is listed for this step.
(2) N-Acetyl-D-glucosaminyldiphosphodolichol <=> N,N'-Chitobiosyldiphosphodolichol. UDP-N-acetyl-D-glucosamine + N-Acetyl-D-glucosaminyldiphosphodolichol <=> UDP + N,N'-Chitobiosyldiphosphodolichol (R05970, EC 2.4.1.141). Catalysed by beta-1,4-N-acetylglucosaminyltransferase: HCAG_07054; beta-1,4-N-acetylglucosaminyltransferase: HCAG_05548.
(3) N,N'-Chitobiosyldiphosphodolichol <=> (GlcNAc)2 (Man)1 (PP-Dol)1. GDP-D-mannose + N,N'-Chitobiosyldiphosphodolichol <=> GDP + G00003 (R05972, EC 2.4.1.142). Catalysed by beta-1,4-mannosyltransferase: HCAG_08624.
(4) (GlcNAc)2 (Man)1 (PP-Dol)1 <=> (GlcNAc)2 (Man)2 (PP-Dol)1. GDP-D-mannose + G00003 <=> GDP + G00004 (R05973, EC 2.4.1.132). Catalysed by alpha-1,3/alpha-1,6-mannosyltransferase: HCAG_00318.
(5) (GlcNAc)2 (Man)2 (PP-Dol)1 <=> (GlcNAc)2 (Man)3 (PP-Dol)1. GDP-D-mannose + G00004 <=> GDP + G00005 (R06238, EC 2.4.1.257). Catalysed by alpha-1,3/alpha-1,6-mannosyltransferase: HCAG_00318.
(6) (GlcNAc)2 (Man)3 (PP-Dol)1 <=> (GlcNAc)2 (Man)4 (PP-Dol)1. G00005 + GDP-D-mannose <=> G10526 + GDP (R06127, EC 2.4.1.131). Catalysed by alpha-1,2-mannosyltransferase: HCAG_05538.
(7) (GlcNAc)2 (Man)4 (PP-Dol)1 <=> (GlcNAc)2 (Man)5 (PP-Dol)1. G10526 + GDP-D-mannose <=> G00006 + GDP (R06128, EC 2.4.1.131). Catalysed by alpha-1,2-mannosyltransferase: HCAG_05538.
(8) (GlcNAc)2 (Man)5 (PP-Dol)1 <=> (GlcNAc)2 (Man)6 (PP-Dol)1. Dolichyl phosphate D-mannose + G00006 <=> Dolichyl phosphate + G10595 (R06258, EC 2.4.1.258). Catalysed by alpha-1,3-mannosyltransferase: HCAG_02634.
(9) (GlcNAc)2 (Man)6 (PP-Dol)1 <=> (GlcNAc)2 (Man)7 (PP-Dol)1. Dolichyl phosphate D-mannose + G10595 <=> Dolichyl phosphate + G10596 (R06259, EC 2.4.1.259). Catalysed by alpha-1,2-mannosyltransferase: HCAG_06711.
(10) (GlcNAc)2 (Man)7 (PP-Dol)1 <=> (GlcNAc)2 (Man)8 (PP-Dol)1. Reaction R06260. No gene is listed for this step.
(11) (GlcNAc)2 (Man)8 (PP-Dol)1 <=> (GlcNAc)2 (Man)9 (PP-Dol)1. Dolichyl phosphate D-mannose + G10597 <=> Dolichyl phosphate + G00007 (R06261, EC 2.4.1.261). Catalysed by alpha-1,2-mannosyltransferase: HCAG_06711.
(12) From the substrate of step 1: Dolichyl phosphate <=> Dolichyl beta-D-glucosyl phosphate. UDP-glucose + Dolichyl phosphate <=> UDP + Dolichyl beta-D-glucosyl phosphate (R01005, EC 2.4.1.117). Catalysed by dolichyl-phosphate beta-glucosyltransferase: HCAG_08398.
(13) Dolichyl beta-D-glucosyl phosphate + (GlcNAc)2 (Man)9 (PP-Dol)1 <=> (Glc)1 (GlcNAc)2 (Man)9 (PP-Dol)1. Dolichyl D-glucosyl phosphate + G00007 <=> Dolichyl phosphate + G10598 (R06262, EC 2.4.1.267). Catalysed by alpha-1,3-glucosyltransferase: HCAG_01909.
(14) (Glc)1 (GlcNAc)2 (Man)9 (PP-Dol)1 <=> (Glc)2 (GlcNAc)2 (Man)9 (PP-Dol)1. Dolichyl D-glucosyl phosphate + G10598 <=> Dolichyl phosphate + G10599 (R06263, EC 2.4.1.265). Catalysed by alpha-1,3-glucosyltransferase: HCAG_06519.
(15) (Glc)2 (GlcNAc)2 (Man)9 (PP-Dol)1 <=> (Glc)3 (GlcNAc)2 (Man)9 (PP-Dol)1. Dolichyl D-glucosyl phosphate + G10599 <=> Dolichyl phosphate + G00008 (R06264, EC 2.4.1.256). Catalysed by alpha-1,2-glucosyltransferase: HCAG_07825.

Reaction sequence 53 (genes listed for only part of it)
(1) CO2 + D-Ribulose 1,5-bisphosphate <=> 3-Phospho-D-glycerate. Reaction R00024. No gene is listed for this step.
(2) 3-Phospho-D-glycerate <=> 3-Phospho-D-glyceroyl phosphate. ATP + 3-Phospho-D-glycerate <=> ADP + 3-Phospho-D-glyceroyl phosphate (R01512, EC 2.7.2.3). Catalysed by phosphoglycerate kinase: HCAG_03385.
(3) 3-Phospho-D-glyceroyl phosphate <=> D-Glyceraldehyde 3-phosphate. D-Glyceraldehyde 3-phosphate + Orthophosphate + NAD+ <=> 3-Phospho-D-glyceroyl phosphate + NADH + H+ (R01061, EC 1.2.1.12). Catalysed by glyceraldehyde 3-phosphate dehydrogenase (phosphorylating): HCAG_04910.
(4) D-Glyceraldehyde 3-phosphate <=> Glycerone phosphate. Reaction R01015. No gene is listed for this step.
(5) D-Glyceraldehyde 3-phosphate + Glycerone phosphate <=> D-Fructose 1,6-bisphosphate. D-Fructose 1,6-bisphosphate <=> Glycerone phosphate + D-Glyceraldehyde 3-phosphate (R01068, EC 4.1.2.13). Catalysed by fructose-bisphosphate aldolase, class II: HCAG_00010.
(6) D-Fructose 1,6-bisphosphate <=> D-Fructose 6-phosphate. D-Fructose 1,6-bisphosphate + H2O <=> D-Fructose 6-phosphate + Orthophosphate (R00762, EC 3.1.3.11). Catalysed by fructose-1,6-bisphosphatase I: HCAG_03322.
(7) D-Fructose 6-phosphate + D-Glyceraldehyde 3-phosphate <=> D-Erythrose 4-phosphate + D-Xylulose 5-phosphate. Reaction R01067 (HCAG_05000), as in step 8 of reaction sequence 2.
(8) D-Erythrose 4-phosphate + Glycerone phosphate <=> Sedoheptulose 1,7-bisphosphate. Sedoheptulose 1,7-bisphosphate <=> Glycerone phosphate + D-Erythrose 4-phosphate (R01829, EC 4.1.2.13). Catalysed by fructose-bisphosphate aldolase, class II: HCAG_00010.
(9) From the product of step 7: D-Erythrose 4-phosphate + D-Fructose 6-phosphate <=> Sedoheptulose 7-phosphate + D-Glyceraldehyde 3-phosphate. Reaction R08575 (HCAG_00638), as in step 7 of reaction sequence 2.
(10) From the product of step 8: Sedoheptulose 1,7-bisphosphate <=> Sedoheptulose 7-phosphate. Reaction R01845. No gene is listed for this step.
(11) Sedoheptulose 7-phosphate + D-Glyceraldehyde 3-phosphate <=> D-Ribose 5-phosphate + D-Xylulose 5-phosphate. Reaction R01641 (HCAG_05000), as in step 6 of reaction sequence 2.
(12) D-Ribose 5-phosphate <=> D-Ribulose 5-phosphate. Reaction R01056 (HCAG_04939), as in step 5 of reaction sequence 2.
(13) From the product of step 11: D-Xylulose 5-phosphate <=> D-Ribulose 5-phosphate. Reaction R01529 (HCAG_08275), as in step 4 of reaction sequence 2.
(14) D-Ribulose 5-phosphate <=> D-Ribulose 1,5-bisphosphate. Reaction R01523. No gene is listed for this step.

Reaction sequence 54 (genes listed for only part of it)
(1) GTP <=> Formamidopyrimidine nucleoside triphosphate. GTP + H2O <=> Formamidopyrimidine nucleoside triphosphate (R00428, EC 3.5.4.16). Catalysed by GTP cyclohydrolase IA: HCAG_00487.
(2) Formamidopyrimidine nucleoside triphosphate <=> 2,5-Diaminopyrimidine nucleoside triphosphate. Formamidopyrimidine nucleoside triphosphate + H2O <=> 2,5-Diaminopyrimidine nucleoside triphosphate + Formate (R05046, EC 3.5.4.16). Catalysed by GTP cyclohydrolase IA: HCAG_00487.
(3) 2,5-Diaminopyrimidine nucleoside triphosphate <=> 2,5-Diamino-6-(5'-triphosphoryl-3',4'-trihydroxy-2'-oxopentyl)-amino-4-oxopyrimidine (R05048, EC 3.5.4.16). Catalysed by GTP cyclohydrolase IA: HCAG_00487.
(4) 2,5-Diamino-6-(5'-triphosphoryl-3',4'-trihydroxy-2'-oxopentyl)-amino-4-oxopyrimidine <=> 7,8-Dihydroneopterin 3'-triphosphate. 7,8-Dihydroneopterin 3'-triphosphate + H2O <=> 2,5-Diamino-6-(5'-triphosphoryl-3',4'-trihydroxy-2'-oxopentyl)-amino-4-oxopyrimidine (R04639, EC 3.5.4.16). Catalysed by GTP cyclohydrolase IA: HCAG_00487.
(5) 7,8-Dihydroneopterin 3'-triphosphate <=> Dihydroneopterin phosphate. Reaction R04638. No gene is listed for this step.
(6) Dihydroneopterin phosphate <=> 7,8-Dihydroneopterin. Reaction R04621. No gene is listed for this step.
Alternative to steps 5-6: 7,8-Dihydroneopterin 3'-triphosphate <=> 7,8-Dihydroneopterin. 7,8-Dihydroneopterin 3'-triphosphate + 3 H2O <=> 7,8-Dihydroneopterin + 3 Orthophosphate (R04620, EC 3.1.3.1). Catalysed by alkaline phosphatase: HCAG_04549; alkaline phosphatase D: HCAG_00568, HCAG_02601, HCAG_03183.
(7) 7,8-Dihydroneopterin <=> 6-(Hydroxymethyl)-7,8-dihydropterin. Reaction R03504. No gene is listed for this step.
(8) 6-(Hydroxymethyl)-7,8-dihydropterin <=> 6-Hydroxymethyl-7,8-dihydropterin diphosphate. ATP + 6-(Hydroxymethyl)-7,8-dihydropterin <=> AMP + 6-Hydroxymethyl-7,8-dihydropterin diphosphate (R03503, EC 2.7.6.3). Catalysed by 2-amino-4-hydroxy-6-hydroxymethyldihydropteridine diphosphokinase / dihydropteroate synthase: HCAG_08187.
(9) From the product of step 7: 6-(Hydroxymethyl)-7,8-dihydropterin <=> Dihydropteroate. 6-(Hydroxymethyl)-7,8-dihydropterin + 4-Aminobenzoate <=> Dihydropteroate + H2O (R03066, EC 2.5.1.15). Catalysed by 2-amino-4-hydroxy-6-hydroxymethyldihydropteridine diphosphokinase / dihydropteroate synthase: HCAG_08187.
(10) From the product of step 8: 6-Hydroxymethyl-7,8-dihydropterin diphosphate <=> Dihydropteroate. 6-Hydroxymethyl-7,8-dihydropterin diphosphate + 4-Aminobenzoate <=> Diphosphate + Dihydropteroate (R03067, EC 2.5.1.15). Catalysed by 2-amino-4-hydroxy-6-hydroxymethyldihydropteridine diphosphokinase / dihydropteroate synthase: HCAG_08187.
(11) Dihydropteroate <=> Dihydrofolate. ATP + Dihydropteroate + L-Glutamate <=> ADP + Orthophosphate + Dihydrofolate (R02237, EC 6.3.2.12, 6.3.2.17). Catalysed by folylpolyglutamate synthase: HCAG_04644, HCAG_06260, HCAG_08055, HCAG_08716; dihydrofolate synthase: HCAG_03334.
(12) Dihydrofolate <=> Tetrahydrofolate. Reaction R00936 or R00939. No gene is listed for this step.

Reaction sequence 55 (genes listed for only part of it)
(1) 5-Phospho-alpha-D-ribose 1-diphosphate <=> 1-(5-Phospho-D-ribosyl)-ATP. 1-(5-Phospho-D-ribosyl)-ATP + Diphosphate <=> ATP + 5-Phospho-alpha-D-ribose 1-diphosphate (R01071, EC 2.4.2.17). Catalysed by ATP phosphoribosyltransferase: HCAG_06360.
(2) 1-(5-Phospho-D-ribosyl)-ATP <=> Phosphoribosyl-AMP. 1-(5-Phospho-D-ribosyl)-ATP + H2O <=> Phosphoribosyl-AMP + Diphosphate (R04035, EC 3.6.1.31). Catalysed by phosphoribosyl-ATP pyrophosphohydrolase / phosphoribosyl-AMP cyclohydrolase / histidinol dehydrogenase: HCAG_02357.
(3) Phosphoribosyl-AMP <=> 5-(5-Phospho-D-ribosylaminoformimino)-1-(5-phosphoribosyl)-imidazole-4-carboxamide. Phosphoribosyl-AMP + H2O <=> 5-(5-Phospho-D-ribosylaminoformimino)-1-(5-phosphoribosyl)-imidazole-4-carboxamide (R04037, EC 3.5.4.19). Catalysed by phosphoribosyl-ATP pyrophosphohydrolase / phosphoribosyl-AMP cyclohydrolase / histidinol dehydrogenase: HCAG_02357.
(4) 5-(5-Phospho-D-ribosylaminoformimino)-1-(5-phosphoribosyl)-imidazole-4-carboxamide <=> N-(5'-Phospho-D-1'-ribulosylformimino)-5-amino-1-(5''-phospho-D-ribosyl)-4-imidazolecarboxamide (R04640, EC 5.3.1.16). Catalysed by phosphoribosylformimino-5-aminoimidazole carboxamide ribotide isomerase: HCAG_08550.
(5) N-(5'-Phospho-D-1'-ribulosylformimino)-5-amino-1-(5''-phospho-D-ribosyl)-4-imidazolecarboxamide <=> D-erythro-1-(Imidazol-4-yl)glycerol 3-phosphate. N-(5'-Phospho-D-1'-ribulosylformimino)-5-amino-1-(5''-phospho-D-ribosyl)-4-imidazolecarboxamide + L-Glutamine <=> D-erythro-1-(Imidazol-4-yl)glycerol 3-phosphate + 1-(5'-Phosphoribosyl)-5-amino-4-imidazolecarboxamide + L-Glutamate (R04558, EC 4.3.2.10). Catalysed by imidazole glycerol-phosphate synthase: HCAG_02035.
(6) D-erythro-1-(Imidazol-4-yl)glycerol 3-phosphate <=> 3-(Imidazol-4-yl)-2-oxopropyl phosphate. Reaction R03457. No gene is listed for this step.
(7) 3-(Imidazol-4-yl)-2-oxopropyl phosphate <=> L-Histidinol phosphate. L-Histidinol phosphate + 2-Oxoglutarate <=> 3-(Imidazol-4-yl)-2-oxopropyl phosphate + L-Glutamate (R03243, EC 2.6.1.9). Catalysed by histidinol-phosphate aminotransferase: HCAG_06729.
(8) L-Histidinol phosphate <=> L-Histidinol. L-Histidinol phosphate + H2O <=> L-Histidinol + Orthophosphate (R03013, EC 3.1.3.15). Catalysed by histidinol-phosphatase (PHP family): HCAG_08023.
(9) L-Histidinol <=> L-Histidinal. L-Histidinol + NAD+ <=> L-Histidinal + NADH + H+ (R03012, EC 1.1.1.23). Catalysed by phosphoribosyl-ATP pyrophosphohydrolase / phosphoribosyl-AMP cyclohydrolase / histidinol dehydrogenase: HCAG_02357.
(10) L-Histidinal <=> L-Histidine. L-Histidinal + H2O + NAD+ <=> L-Histidine + NADH + H+ (R01163, EC 1.1.1.23). Catalysed by phosphoribosyl-ATP pyrophosphohydrolase / phosphoribosyl-AMP cyclohydrolase / histidinol dehydrogenase: HCAG_02357.

Reaction sequence 56 (genes listed for only part of it)
(1) 2-Oxoglutarate + Acetyl-CoA <=> (R)-2-Hydroxybutane-1,2,4-tricarboxylate. Acetyl-CoA + H2O + 2-Oxoglutarate <=> (R)-2-Hydroxybutane-1,2,4-tricarboxylate + CoA (R00271, EC 2.3.3.14). Catalysed by homocitrate synthase: HCAG_06098.
(2) (R)-2-Hydroxybutane-1,2,4-tricarboxylate <=> (Z)-But-1-ene-1,2,4-tricarboxylate. Reaction R03444. No gene is listed for this step.
(3) (Z)-But-1-ene-1,2,4-tricarboxylate <=> Homoisocitrate. Homoisocitrate <=> (Z)-But-1-ene-1,2,4-tricarboxylate + H2O (R04371, EC 4.2.1.36). Catalysed by homoaconitate hydratase: HCAG_06854.
(4) Homoisocitrate <=> 2-Oxoadipate. Homoisocitrate + NAD+ <=> 2-Oxoadipate + CO2 + NADH + H+ (R01934, EC 1.1.1.87). Catalysed by homoisocitrate dehydrogenase: HCAG_07785.
(5) 2-Oxoadipate <=> L-2-Aminoadipate. L-2-Aminoadipate + 2-Oxoglutarate <=> 2-Oxoadipate + L-Glutamate (R01939, EC 2.6.1.39). Catalysed by aromatic amino acid aminotransferase I / 2-aminoadipate transaminase: HCAG_04617.
(6) L-2-Aminoadipate <=> L-2-Aminoadipate adenylate. L-2-Aminoadipate + ATP <=> L-2-Aminoadipate adenylate + Diphosphate (R03098, EC 1.2.1.95). Catalysed by L-2-aminoadipate reductase: HCAG_09107.
(7) L-2-Aminoadipate adenylate <=> alpha-Aminoadipoyl-S-acyl enzyme. L-2-Aminoadipate adenylate + Holo-Lys2 <=> alpha-Aminoadipoyl-S-acyl enzyme + AMP (R04863, EC 1.2.1.95). Catalysed by L-2-aminoadipate reductase: HCAG_09107.
(8) alpha-Aminoadipoyl-S-acyl enzyme <=> L-2-Aminoadipate 6-semialdehyde. alpha-Aminoadipoyl-S-acyl enzyme + NADPH + H+ <=> L-2-Aminoadipate 6-semialdehyde + Holo-Lys2 + NADP+ (R04390, EC 1.2.1.95). Catalysed by L-2-aminoadipate reductase: HCAG_09107.
(9) L-2-Aminoadipate 6-semialdehyde <=> N6-(L-1,3-Dicarboxypropyl)-L-lysine. N6-(L-1,3-Dicarboxypropyl)-L-lysine + NADP+ + H2O <=> L-Glutamate + L-2-Aminoadipate 6-semialdehyde + NADPH + H+ (R02315, EC 1.5.1.10). Catalysed by saccharopine dehydrogenase (NADP+, L-glutamate forming): HCAG_01575.
(10) N6-(L-1,3-Dicarboxypropyl)-L-lysine <=> L-Lysine. N6-(L-1,3-Dicarboxypropyl)-L-lysine + NAD+ + H2O <=> L-Lysine + 2-Oxoglutarate + NADH + H+ (R00715, EC 1.5.1.7). Catalysed by saccharopine dehydrogenase (NAD+, L-lysine forming): HCAG_01145.

Reaction sequence 57 (genes listed for only part of it)
(1) alpha-D-Glucose <=> alpha-D-Glucose 6-phosphate. Reaction R01786 (HCAG_03191, HCAG_03661, HCAG_08145), as in step 1 of reaction sequence 36.
(2) alpha-D-Glucose 6-phosphate <=> D-Fructose 6-phosphate. Reaction R13199 (HCAG_08202), as in step 9 of reaction sequence 2.
(3) D-Fructose 6-phosphate <=> D-Fructose 1,6-bisphosphate. ATP + D-Fructose 6-phosphate <=> ADP + D-Fructose 1,6-bisphosphate (R00756, EC 2.7.1.11). Catalysed by 6-phosphofructokinase 1: HCAG_07552.
(4) D-Fructose 1,6-bisphosphate <=> Glycerone phosphate + D-Glyceraldehyde 3-phosphate. Reaction R01068 (HCAG_00010), as in step 5 of reaction sequence 53.
(5) Glycerone phosphate <=> D-Glyceraldehyde 3-phosphate. Reaction R01015. No gene is listed for this step.
(6) D-Glyceraldehyde 3-phosphate <=> 3-Phospho-D-glyceroyl phosphate. Reaction R01061 (HCAG_04910), as in step 3 of reaction sequence 53.
(7) 3-Phospho-D-glyceroyl phosphate <=> 3-Phospho-D-glycerate. Reaction R01512 (HCAG_03385), as in step 2 of reaction sequence 53.
(8) 3-Phospho-D-glycerate <=> 2-Phospho-D-glycerate. 2-Phospho-D-glycerate <=> 3-Phospho-D-glycerate (R01518, EC 5.4.2.12). Catalysed by 2,3-bisphosphoglycerate-independent phosphoglycerate mutase: HCAG_05409.
(9) 2-Phospho-D-glycerate <=> Phosphoenolpyruvate. Reaction R00658. No gene is listed for this step.
(10) Phosphoenolpyruvate <=> Pyruvate. ATP + Pyruvate <=> ADP + Phosphoenolpyruvate (R00200, EC 2.7.1.40). Catalysed by pyruvate kinase: HCAG_07781.

Reaction sequence 58 (genes listed for only part of it)
(1) L-Glutamate <=> L-Glutamyl-tRNA(Glu). tRNA(Glu) + L-Glutamate + ATP <=> L-Glutamyl-tRNA(Glu) + Diphosphate + AMP (R05578, EC 6.1.1.17). Catalysed by glutamyl-tRNA synthetase: HCAG_01919, HCAG_06432.
(2) L-Glutamyl-tRNA(Glu) <=> (S)-4-Amino-5-oxopentanoate. Reaction R04109. No gene is listed for this step.
(3) (S)-4-Amino-5-oxopentanoate <=> 5-Aminolevulinate. 5-Aminolevulinate <=> (S)-4-Amino-5-oxopentanoate (R02272, EC 5.4.3.8). Catalysed by glutamate-1-semialdehyde 2,1-aminomutase: HCAG_06303.
(4) 5-Aminolevulinate <=> Porphobilinogen. 2 5-Aminolevulinate <=> Porphobilinogen + 2 H2O (R00036, EC 4.2.1.24). Catalysed by porphobilinogen synthase: HCAG_02020.
(5) Porphobilinogen <=> Hydroxymethylbilane. 4 Porphobilinogen + H2O <=> Hydroxymethylbilane + 4 Ammonia (R00084, EC 2.5.1.61). Catalysed by hydroxymethylbilane synthase: HCAG_02662.
(6) Hydroxymethylbilane <=> Uroporphyrinogen III. Hydroxymethylbilane <=> Uroporphyrinogen III + H2O (R03165, EC 4.2.1.75). Catalysed by uroporphyrinogen-III synthase: HCAG_05249.
(7) Uroporphyrinogen III <=> Coproporphyrinogen III. Reaction R03197. No gene is listed for this step.
(8) Coproporphyrinogen III <=> Protoporphyrinogen IX. Coproporphyrinogen III + Oxygen <=> Protoporphyrinogen IX + 2 CO2 + 2 H2O (R03220, EC 1.3.3.3). Catalysed by coproporphyrinogen III oxidase: HCAG_01404.
(9) Protoporphyrinogen IX <=> Protoporphyrin. Protoporphyrinogen IX + 3 Oxygen <=> Protoporphyrin + 3 Hydrogen peroxide (R03222, EC 1.3.3.4). Catalysed by protoporphyrinogen/coproporphyrinogen III oxidase: HCAG_05923.
(10) Protoporphyrin <=> Heme. Protoporphyrin + Fe2+ <=> Heme + 2 H+ (R00310, EC 4.98.1.1). Catalysed by protoporphyrin/coproporphyrin ferrochelatase: HCAG_02951.

Reaction sequence 59
(1) L-Methionine <=> S-Adenosyl-L-methionine. Reaction R00177 (HCAG_00397, HCAG_03428), as in step 1 of reaction sequence 23.

This pathway is Metabolic pathways - Histoplasma mississippiense.
KEGG pathway aje01100
